D-Glutamine and D-glutamate metabolism in Chromohalobacter israelensis DSM 3043
Subsystem of KBase model GCF_000055785.1, a genome-scale metabolic model of Chromohalobacter israelensis DSM 3043. It holds 3 reactions and 3 genes.
The model file names no subsystems; reactions are grouped by the subsystem or pathway that their identifiers have in BiGG, VMH, KEGG or MetaCyc, so a group may be only a fragment of its pathway.

reaction | equation | compartment | EC | gene rule | PMID
rxn02286_c0: UDP-N-acetylmuramate:L-alanine ligase (ADP-forming) | ATP + L-Alanine + UDP-MurNAc → ADP + Phosphate + H+ + UDP-N-acetylmuramoyl-L-alanine | cytosol | 6.3.2.8 | murC | -
rxn02008_c0: UDP-N-acetylmuramoyl-L-alanine:D-glutamate ligase(ADP-forming) | ATP + D-Glutamate + UDP-N-acetylmuramoyl-L-alanine → ADP + Phosphate + H+ + UDP-N-acetylmuramoyl-L-alanyl-D-glutamate | cytosol | 6.3.2.9 | murD | -
rxn00193_c0: glutamate racemase | L-Glutamate ⇌ D-Glutamate | cytosol | 5.1.1.3 | murI | -

Genes: murC, murD, murI